Pathway: Alanine, aspartate and glutamate metabolism - Helicobacter pylori Rif2
KEGG pathway hei00250
Organism: Helicobacter pylori Rif2 (Prokaryotes > Bacteria > Campylobacterota > Helicobacter)
The steps and any description are KEGG's general ones. This genome's genes are matched to them by orthology.
Class: Metabolism > Amino acid metabolism

## Reactions
L-Glutamate <=> Ammonia + 2-Oxoglutarate. L-Glutamate + NADP+ + H2O <=> 2-Oxoglutarate + Ammonia + NADPH + H+ (R00248, EC 1.4.1.4). Catalysed by glutamate dehydrogenase (NADP+): C730_01930.
L-Glutamate => L-Glutamine. ATP + L-Glutamate + Ammonia <=> ADP + Orthophosphate + L-Glutamine (R00253, EC 6.3.1.2). Catalysed by glutamine synthetase: C730_02630.
L-Glutamine => Ammonia + L-Glutamate. L-Glutamine + H2O <=> L-Glutamate + Ammonia (R00256, EC 6.3.5.5). Catalysed by carbamoyl-phosphate synthase large subunit: carB (C730_04735); carbamoyl-phosphate synthase small subunit: C730_06395.
L-Glutamine => Carbamoyl phosphate. 2 ATP + L-Glutamine + HCO3- + H2O <=> 2 ADP + Orthophosphate + L-Glutamate + Carbamoyl phosphate (R00575, EC 6.3.5.5). Catalysed by carbamoyl-phosphate synthase large subunit: carB; carbamoyl-phosphate synthase small subunit: C730_06395.
L-Glutamine => D-Glucosamine 6-phosphate. L-Glutamine + D-Fructose 6-phosphate <=> L-Glutamate + D-Glucosamine 6-phosphate (R00768, EC 2.6.1.16). Catalysed by glutamine---fructose-6-phosphate transaminase (isomerizing): C730_07940.
(S)-1-Pyrroline-5-carboxylate <=> L-Glutamate. (S)-1-Pyrroline-5-carboxylate + NAD+ + 2 H2O <=> L-Glutamate + NADH + H+ (R00707, EC 1.2.1.88). Catalysed by RHH-type transcriptional regulator, proline utilization regulon repressor / proline dehydrogenase / delta 1-pyrroline-5-carboxylate dehydrogenase: C730_00265.
(S)-1-Pyrroline-5-carboxylate <=> L-Glutamate. (S)-1-Pyrroline-5-carboxylate + NADP+ + 2 H2O <=> L-Glutamate + NADPH + H+ (R00708, EC 1.2.1.88). Catalysed by RHH-type transcriptional regulator, proline utilization regulon repressor / proline dehydrogenase / delta 1-pyrroline-5-carboxylate dehydrogenase: C730_00265.
Pyruvate => L-Alanine. L-Alanine + NAD+ + H2O <=> Pyruvate + Ammonia + NADH + H+ (R00396, EC 1.4.1.1). Catalysed by alanine dehydrogenase: C730_07235.
L-Aspartate <=> Oxaloacetate. L-Aspartate + 2-Oxoglutarate <=> Oxaloacetate + L-Glutamate (R00355, EC 2.6.1.1). Catalysed by aspartate aminotransferase: C730_03480.
L-Asparagine => L-Aspartate. L-Asparagine + H2O <=> L-Aspartate + Ammonia (R00485, EC 3.5.1.1). Catalysed by L-asparaginase: C730_03730.
L-Aspartate => Fumarate. L-Aspartate <=> Fumarate + Ammonia (R00490, EC 4.3.1.1). Catalysed by aspartate ammonia-lyase: aspA (C730_03360).
L-Aspartate => N6-(1,2-Dicarboxyethyl)-AMP. GTP + IMP + L-Aspartate <=> GDP + Orthophosphate + N6-(1,2-Dicarboxyethyl)-AMP (R01135, EC 6.3.4.4). Catalysed by adenylosuccinate synthase: C730_01290.
N6-(1,2-Dicarboxyethyl)-AMP => Fumarate. N6-(1,2-Dicarboxyethyl)-AMP <=> Fumarate + AMP (R01083, EC 4.3.2.2). Catalysed by adenylosuccinate lyase: C730_05735.
L-Aspartate => N-Carbamoyl-L-aspartate. Carbamoyl phosphate + L-Aspartate <=> Orthophosphate + N-Carbamoyl-L-aspartate (R01397, EC 2.1.3.2). Catalysed by aspartate carbamoyltransferase catalytic subunit: pyrB (C730_05600).

## Compounds on the reference map, across all species
Ammonia; Pyruvate; L-Glutamate; 2-Oxoglutarate; Oxaloacetate; L-Alanine; Succinate; L-Aspartate; L-Glutamine; Fumarate; L-Asparagine; Citrate; Carbamoyl phosphate; Succinate semialdehyde; 4-Aminobutanoate; D-Glucosamine 6-phosphate; D-Aspartate; N-Carbamoyl-L-aspartate; 2-Oxoglutaramate; N-Acetyl-L-aspartate; 2-Oxosuccinamate; 5-Phosphoribosylamine; N-(L-Arginino)succinate; N6-(1,2-Dicarboxyethyl)-AMP; (S)-1-Pyrroline-5-carboxylate; N-Acetylaspartylglutamate; beta-Citryl-L-glutamate; N-Acetylaspartylglutamylglutamate

## Related pathways
Glycolysis / Gluconeogenesis; Citrate cycle (TCA cycle); Arginine biosynthesis; Purine metabolism; Pyrimidine metabolism; Glycine, serine and threonine metabolism; Monobactam biosynthesis; Lysine biosynthesis; Arginine and proline metabolism; beta-Alanine metabolism; Cyanoamino acid metabolism; D-Amino acid metabolism; Glutathione metabolism; Amino sugar and nucleotide sugar metabolism; Pyruvate metabolism; Glyoxylate and dicarboxylate metabolism; Butanoate metabolism; Nicotinate and nicotinamide metabolism; Pantothenate and CoA biosynthesis; Porphyrin metabolism; Nitrogen metabolism
